Nucleotide Metabolism in an organism or community that the file does not name
Subsystem of SRR9205982.asm1 (Gibbons-Lab/2021_microbiome_course_data), a genome-scale metabolic model of an organism or community that the file does not name. It holds 46 reactions and 18 genes.
The model file names no subsystems; reactions are grouped by the subsystem or pathway that their identifiers have in BiGG, VMH, KEGG or MetaCyc, so a group may be only a fragment of its pathway.

1. Adenylate kinase (Inorganic triphosphate), EC 2.7.4.3
   AMP + Inorganic triphosphate <-> ADP + Diphosphate  (cytosol)
   Genes: k141_60_356
   MetaNetX MNXR95451

2. Adenylate kinase (Inorganic triphosphate)
   AMP + Inorganic triphosphate <-> ADP + Diphosphate  (cytosol)
   Genes: k141_60_356

3. NCAIR synthetase and NCAIR mutase
   5-amino-1-(5-phospho-D-ribosyl)imidazole + ATP + Bicarbonate -> 5-amino-1-(5-phospho-D-ribosyl)imidazole-4-carboxylate + ADP + H+ + Phosphate  (cytosol)
   Genes: k141_30_21 and k141_30_22

4. Aspartate carbamoyltransferase
   L-Aspartate + Carbamoyl phosphate -> N-Carbamoyl-L-aspartate + H+ + Phosphate  (cytosol)
   Genes: k141_91_3

5. DTTP cytidine 5'-phosphotransferase
   Cytidine + DTTP <-> CMP + DTDP + H+  (cytosol)
   Genes: k141_56_32

6. CMP deaminase, EC 3.5.4.12
   CMP + H2O + H+ -> Ammonium + UMP  (cytosol)
   Genes: k141_45_27
   MetaNetX MNXR96803

7. CTP synthase  NH3, EC 6.3.4.2
   ATP + Ammonium + UTP -> ADP + CTP + 2 H+ + Phosphate  (cytosol)
   Genes: k141_26_67
   Rhea 16597, 16598; KEGG R00571; MetaNetX MNXR96944

8. Cytidine kinase (ATP)
   ATP + Cytidine -> ADP + CMP + H+  (cytosol)
   Genes: k141_56_32

9. Cytidine kinase (GTP)
   Cytidine + GTP -> CMP + GDP + H+  (cytosol)
   Genes: k141_56_32

10. Cytidylate kinase (dCMP,dGTP)
   Cytidine + DGTP <-> CMP + DGDP + H+  (cytosol)
   Genes: k141_56_32

11. DATP cytidine 5'-phosphotransferase
   Cytidine + DATP -> CMP + DADP + H+  (cytosol)
   Genes: k141_56_32

12. Deoxyadenosine kinase
   ATP + Deoxyadenosine -> ADP + DAMP + H+  (cytosol)
   Genes: k141_26_38

13. DATP uridine 5'-phosphotransferase
   DATP + Uridine -> DADP + UMP + H+  (cytosol)
   Genes: k141_56_32

14. DCTP cytidine 5'-phosphotransferase
   Cytidine + DCTP -> CMP + DCDP + H+  (cytosol)
   Genes: k141_56_32

15. ATP deoxyguanosine 5'-phosphotransferase
   ATP + Deoxyguanosine -> ADP + DGMP + H+  (cytosol)
   Genes: k141_26_38

16. DGTP uridine 5'-phosphotransferase
   DGTP + Uridine -> DGDP + UMP + H+  (cytosol)
   Genes: k141_56_32

17. Dihydoorotic acid dehydrogenase NAD
   (S)-Dihydroorotate + NAD+ -> H+ + NADH + Orotate  (cytosol)
   Genes: k141_5_171 or (k141_91_8 and k141_91_9)

18. DTTP uridine 5'-phosphotransferase
   DTTP + Uridine -> DTDP + UMP + H+  (cytosol)
   Genes: k141_56_32

19. DUTP cytidine 5'-phosphotransferase
   Cytidine + DUTP -> CMP + DUDP + H+  (cytosol)
   Genes: k141_56_32

20. DUTP uridine 5'-phosphotransferase
   DUTP + Uridine -> DUDP + UMP + H+  (cytosol)
   Genes: k141_56_32

21. Glutamyl-tRNA synthetase
   ATP + L-Glutamate + TRNA (Glu) -> AMP + L-Glutamyl-tRNA(Glu) + Diphosphate  (cytosol)
   Genes: k141_39_50

22. 5-Methylcytosine aminohydrolase, EC 3.5.4.1
   5-Methylcytosine + H2O + H+ -> Ammonium + Thymine  (cytosol)
   Genes: k141_115_7
   Rhea 30759, 30760; KEGG R01411; MetaNetX MNXR101425

23. Nucleoside triphosphate pyrophosphorylase (ditp)
   DITP(4-) + H2O -> DIMP C10H12N4O7P + Diphosphate + H+  (cytosol)
   Genes: k141_51_146

24. Nucleoside triphosphate pyrophosphorylase (xtp)
   H2O + XTP -> Diphosphate + Xanthosine 5'-phosphate + H+  (cytosol)
   Genes: k141_51_146

25. Nucleoside triphosphate pyrophosphorylase (dgtp)
   DGTP + H2O -> DGMP + Diphosphate + H+  (cytosol)
   Genes: k141_51_146

26. Nucleoside triphosphate pyrophosphorylase (gtp)
   GTP + H2O -> GMP + Diphosphate + H+  (cytosol)
   Genes: k141_51_146

27. Nucleoside triphosphate pyrophosphorylase (utp)
   H2O + UTP -> Diphosphate + UMP + H+  (cytosol)
   Genes: k141_51_146

28. Nucleoside triphosphate pyrophosphorylase (itp)
   H2O + ITP -> IMP + Diphosphate + H+  (cytosol)
   Genes: k141_51_146

29. Purine-nucleoside phosphorylase (Adenosine)
   Adenosine + Phosphate <-> Adenine + Alpha-D-Ribose 1-phosphate  (cytosol)
   Genes: k141_101_23

30. Purine-nucleoside phosphorylase (Deoxyadenosine)
   Deoxyadenosine + Phosphate <-> 2-Deoxy-D-ribose 1-phosphate + Adenine  (cytosol)
   Genes: k141_101_23

31. Deoxyuridine phosphorylase
   Deoxyuridine + Phosphate <-> 2-Deoxy-D-ribose 1-phosphate + Uracil  (cytosol)
   Genes: k141_101_23

32. Purine-nucleoside phosphorylase (Deoxyguanosine)
   Deoxyguanosine + Phosphate <-> 2-Deoxy-D-ribose 1-phosphate + Guanine  (cytosol)
   Genes: k141_101_23

33. Purine-nucleoside phosphorylase (Deoxyinosine)
   Deoxyinosine + Phosphate <-> 2-Deoxy-D-ribose 1-phosphate + Hypoxanthine  (cytosol)
   Genes: k141_101_23

34. Purine-nucleoside phosphorylase (Inosine)
   Inosine + Phosphate <-> Hypoxanthine + Alpha-D-Ribose 1-phosphate  (cytosol)
   Genes: k141_101_23

35. Purine-nucleoside phosphorylase (Xanthosine)
   Phosphate + Xanthosine <-> Alpha-D-Ribose 1-phosphate + Xanthine  (cytosol)
   Genes: k141_101_23

36. Purine-nucleoside phosphorylase (Guanosine)
   Guanosine + Phosphate -> Guanine + Alpha-D-Ribose 1-phosphate  (cytosol)
   Genes: k141_101_23

37. Thymidine kinase (ATP:thymidine)
   ATP + Thymidine -> ADP + DTMP + H+  (cytosol)
   Genes: k141_69_98

38. UTP cytidine 5'-phosphotransferase
   Cytidine + UTP -> CMP + UDP + H+  (cytosol)
   Genes: k141_56_32

39. DCTP uridine 5'-phosphotransferase
   DCTP + Uridine -> DCDP + UMP + H+  (cytosol)
   Genes: k141_56_32

40. UTP uridine 5'-phosphotransferase
   Uridine + UTP -> UDP + UMP + H+  (cytosol)
   Genes: k141_56_32

41. Uridine kinase (ATP:Uridine)
   ATP + Uridine -> ADP + UMP + H+  (cytosol)
   Genes: k141_56_32

42. Uridine kinase (GTP:Uridine)
   GTP + Uridine -> GDP + UMP + H+  (cytosol)
   Genes: k141_56_32

43. Uridine kinase (ITP:Uridine)
   ITP + Uridine -> IDP + UMP + H+  (cytosol)
   Genes: k141_56_32

44. ITP cytidine 5'-phosphotransferase
   Cytidine + ITP -> CMP + IDP + H+  (cytosol)
   Genes: k141_69_43

45. Deoxyuridine kinase (ATP:Deoxyuridine)
   ATP + Deoxyuridine -> ADP + DUMP + H+  (cytosol)
   Genes: k141_69_98

46. 5'-nucleotidase (dUMP)
   DUMP + H2O -> Deoxyuridine + Phosphate  (cytosol)
   Genes: k141_60_363 or k141_69_98

Genes: k141_60_356, k141_30_21, k141_30_22, k141_91_3, k141_56_32, k141_45_27, k141_26_67, k141_26_38, k141_5_171, k141_91_8, k141_91_9, k141_69_98, k141_101_23, k141_39_50, k141_115_7, k141_60_363, k141_51_146, k141_69_43